One subsystem of SRR9220310.asm1 (Gibbons-Lab/2021_microbiome_course_data), a genome-scale metabolic model of an organism or community that the file does not name: 27 reactions and 17 genes.
The model file names no subsystems; reactions are grouped by the subsystem or pathway that their identifiers have in BiGG, VMH, KEGG or MetaCyc, so a group may be only a fragment of its pathway.

- 1,2-Dihydroxy-5-(methylthio)pent-1-en-3-one + O2 → 4-Methylthio-2-oxobutanoate + Formate + H+ in the cytosol. Acireductone dioxygenase (EC 1.13.11.54), no gene assigned. Rhea 24504, 24505; KEGG R07364; MetaNetX MNXR95227.
- 4-Methylthio-2-oxobutanoate + L-Glutamate ⇌ 2-Oxoglutarate + H+ + L-Methionine in the cytosol. Methionine transaminase (EC 2.6.1.5, 2.6.1.57), encoded by k141_54_26. Rhea 25796, 25797; KEGG R07396; MetaNetX MNXR95923.
- ATP + H2O + L-Methionine → S-Adenosyl-L-methionine + Phosphate + Diphosphate in the cytosol. Methionine adenosyltransferase (EC 2.5.1.6), encoded by k141_10_74. Rhea 21080, 21081; KEGG R00177; MetaNetX MNXR101407.
- S-Adenosyl-L-methionine + Cytosine ⇌ 5-Methylcytosine + S-Adenosyl-L-homocysteine + H+ in the cytosol. Cytosine 5 methyltransferase (EC 2.1.1.37), encoded by k141_84_211. MetaNetX MNXR97062.
- S-Adenosyl-L-homocysteine + H2O → Adenine + S-Ribosyl-L-homocysteine in the cytosol. S-adenosylhomocysteine nucleosidase (EC 3.2.2.9), encoded by k141_101_7 or k141_16_9 or k141_85_2. Rhea 17805, 17806; KEGG R00194; MetaNetX MNXR95625.
- S-Adenosyl-L-homocysteine + H2O ⇌ Adenosine + L-Homocysteine in the cytosol. Adenosylhomocysteinase (EC 3.3.1.1), encoded by k141_16_9 or k141_66_17. Rhea 21708, 21709; KEGG R00192; MetaNetX MNXR95492.
- L-Homocysteine + L-Serine → L-Cystathionine + H2O in the cytosol. Cystathionine beta synthase (EC 4.2.1.22), encoded by k141_36_86 or k141_42_14. Rhea 10112, 10113; KEGG R01290; MetaNetX MNXR97019.
- L-Cystathionine + H2O → 2-Oxobutanoate + L-Cysteine + Ammonium in the cytosol. Cystathionine g lyase (EC 4.4.1.1), encoded by k141_50_42. Rhea 14005, 14006; KEGG R01001; MetaNetX MNXR97012.
- O Acetyl L homoserine + L-Cysteine ⇌ Acetate + L-Cystathionine + H+ in the cytosol. Metb1 (rev) (EC 2.5.1.48), encoded by k141_50_42. Rhea 30931, 30932; KEGG R03217; MetaNetX MNXR95637.
- Acetate + H+ + L-Homocysteine + Sulfite + Oxidized thioredoxin → O Acetyl L homoserine + Reduced thioredoxin + Thiosulfate in the cytosol. HCYSS2, encoded by k141_50_42.
- O Acetyl L homoserine + Methanethiol → Acetate + H+ + L-Methionine in the cytosol. O acetylhomoserine  thiol  lyase (EC 2.5.1.49), encoded by k141_50_42 or (k141_42_14 and k141_50_42). Rhea 10048, 10049; KEGG R00651; MetaNetX MNXR95634.
- H2O + L-Methionine → 2-Oxobutanoate + Methanethiol + Ammonium in the cytosol. Methionine g lyase (EC 4.4.1.11), encoded by k141_50_42. Rhea 23800, 23801; KEGG R00654; MetaNetX MNXR101474.
- Hydrogen peroxide + L-Methionine → H2O + L-Methionine Sulfoxide in the cytosol. Methionine oxidation (spontaneous), spontaneous (no gene). MetaNetX MNXR101479.
- L-Methionine Sulfoxide + Reduced thioredoxin → H2O + L-Methionine + Oxidized thioredoxin in the cytosol. L-methionine-S-oxide reductase (EC 1.8.4.13, 1.8.4.14), encoded by k141_17_65 or k141_28_26 or k141_33_43 or (k141_17_65 and k141_28_26) or (k141_17_65 and k141_33_43). KEGG R02025; MetaNetX MNXR101484.
- Hydrogen peroxide + L-Methionine → H2O + L-methionine-R-sulfoxide in the cytosol. Methionine oxidation 2 (spontaneous), spontaneous (no gene). MetaNetX MNXR138590.
- L-methionine-R-sulfoxide + Reduced thioredoxin → H2O + L-Methionine + Oxidized thioredoxin in the cytosol. L-methionine-R-sulfoxide reductase (EC 1.8.4.14), encoded by k141_17_65 or k141_28_26 or k141_33_43 or (k141_17_65 and k141_28_26) or (k141_17_65 and k141_33_43). KEGG R07608; MetaNetX MNXR138594.
- L-Homocysteine + 5 Methyltetrahydropteroyltri L glutamate C25H36N8O12 ⇌ Tetrahydropteroyltri L glutamate C24H34N8O12 + L-Methionine in the cytosol. MS_1, encoded by k141_63_7.
- O Acetyl L homoserine + Hydrogen sulfide → Acetate + H+ + L-Homocysteine in the cytosol. O acetylhomoserine  thiol  lyase (EC 2.5.1.49), encoded by k141_50_42. Rhea 27822, 27823; KEGG R01287; MetaNetX MNXR95631.
- S-Adenosyl-L-methionine + L-Homocysteine → S-Adenosyl-L-homocysteine + H+ + L-Methionine in the cytosol. Homocysteine S-methyltransferase (EC 2.1.1.10), encoded by k141_26_14 or k141_36_86. Rhea 21820, 21821; KEGG R00650; MetaNetX MNXR100577.
- 5-Methyltetrahydrofolate + L-Homocysteine → H+ + L-Methionine + 5,6,7,8-Tetrahydrofolate in the cytosol. Methionine synthase (EC 2.1.1.13), encoded by k141_36_86. Rhea 11172, 11173; KEGG R00946; MetaNetX MNXR101481.
- Hydrogen sulfide + O-Succinyl-L-homoserine ⇌ L-Homocysteine + Succinate + H+ in the cytosol. O succinylhomoserine lyase  H2S (EC 2.5.1.-, 2.5.1.48), encoded by k141_50_42. Rhea 27826, 27827; KEGG R01288; MetaNetX MNXR104382.
- Hydrogen sulfide + O-Succinyl-L-homoserine ⇌ H+ + L-Homocysteine + Succinate in the cytosol. O-succinylhomoserine lyase (H2S) (EC 2.5.1.-, 2.5.1.48), encoded by k141_50_42. Rhea 27826, 27827; KEGG R01288; MetaNetX MNXR104382.
- L-Cystathionine + H2O → L-Homocysteine + Ammonium + Pyruvate in the cytosol. Cystathionine b-lyase (EC 4.4.1.8), encoded by k141_50_42 or k141_84_105. Rhea 13965, 13966; KEGG R01286; MetaNetX MNXR96469.
- L-Cysteine + O-Succinyl-L-homoserine → L-Cystathionine + H+ + Succinate in the cytosol. O-succinylhomoserine lyase (L-cysteine) (EC 2.5.1.48), encoded by k141_50_42. Rhea 20397, 20398; KEGG R03260; MetaNetX MNXR104380.
- Acetyl-CoA + L-Homoserine → O Acetyl L homoserine + Coenzyme A in the cytosol. Homoserine O trans acetylase (EC 2.3.1.31), encoded by k141_50_42 or k141_7_21. Rhea 13701, 13702; KEGG R01776; MetaNetX MNXR100736.
- L-Homoserine + Succinyl-CoA → Coenzyme A + O-Succinyl-L-homoserine in the cytosol. Homoserine O-succinyltransferase (EC 2.3.1.46), encoded by k141_7_21. Rhea 22008, 22009; KEGG R01777; MetaNetX MNXR100741.
- H2O + O-Succinyl-L-homoserine → 2-Oxobutanoate + H+ + Ammonium + Succinate in the cytosol. O succinylhomoserine lyase  elimination   reversible (EC 2.5.1.48, 4.2.99.9), encoded by k141_50_42. KEGG R00999; MetaNetX MNXR104384.

Subsystem: Methionine Metabolism